Transport, periplasmatic in Escherichia coli str K 12 substr MG1655 (part 2 of 6)
Subsystem of AGORA2 Escherichia coli str K 12 substr MG1655, a genome-scale metabolic model of Escherichia coli str K 12 substr MG1655, version 2.01. It holds 1162 reactions.

- Adenosylcobalamin [periplasm] + ATP [cytosol] + Water [cytosol] -> Adenosylcobalamin [cytosol] + ADP [cytosol] + proton [cytosol] + hydrogenphosphate [cytosol]. Adenosylcobalamin transport via ABC system, periplasmatic, no gene assigned.
- Adenosylcobalamin [cytosol] -> Adenosylcobalamin [periplasm]. Release of B12 by SIMPle Diffusion, periplasmatic, no gene assigned.
- 2-Oxoglutarate [extracellular space] <-> 2-Oxoglutarate [periplasm]. 2-Oxoglutarate diffusion extracellular to periplasm, no gene assigned.
- 2-Oxoglutarate [periplasm] + proton [periplasm] <-> 2-Oxoglutarate [cytosol] + proton [cytosol]. 2-oxoglutarate reversible transport via symport, periplasmatic, no gene assigned.
- L-alanyl-L-aspartate [extracellular space] <-> L-alanyl-L-aspartate [periplasm]. L-alanyl-L-aspartate diffusion extracellular to periplasm, no gene assigned.
- L-alanyl-L-aspartate [periplasm] + ATP [cytosol] + Water [cytosol] -> ADP [cytosol] + L-alanyl-L-aspartate [cytosol] + proton [cytosol] + hydrogenphosphate [cytosol]. L-alanyl-L-aspartate transport via ABC system, periplasmatic, no gene assigned.
- L-alanyl-L-glutamine [extracellular space] <-> L-alanyl-L-glutamine [periplasm]. L-alanyl-L-glutamine diffusion extracellular to periplasm, no gene assigned.
- L-alanyl-L-glutamine [periplasm] + ATP [cytosol] + Water [cytosol] -> ADP [cytosol] + L-alanyl-L-glutamine [cytosol] + proton [cytosol] + hydrogenphosphate [cytosol]. L-alanyl-L-glutamine transport via ABC system, periplasmatic, no gene assigned.
- L-alanyl-L-glutamate [extracellular space] <-> L-alanyl-L-glutamate [periplasm]. L-alanyl-L-glutamate diffusion extracellular to periplasm, no gene assigned.
- L-alanyl-L-glutamate [periplasm] + ATP [cytosol] + Water [cytosol] -> ADP [cytosol] + L-alanyl-L-glutamate [cytosol] + proton [cytosol] + hydrogenphosphate [cytosol]. L-alanyl-L-glutamate transport via ABC system, periplasmatic, no gene assigned.
- L-alanylglycine [extracellular space] <-> L-alanylglycine [periplasm]. L-alanylglycine diffusion extracellular to periplasm, no gene assigned.
- L-alanylglycine [periplasm] + ATP [cytosol] + Water [cytosol] -> ADP [cytosol] + L-alanylglycine [cytosol] + proton [cytosol] + hydrogenphosphate [cytosol]. L-alanylglycine transport via ABC system, periplasmatic, no gene assigned.
- L-alanyl-L-histidine [extracellular space] <-> L-alanyl-L-histidine [periplasm]. L-alanyl-L-histidine diffusion extracellular to periplasm, no gene assigned.
- L-alanyl-L-histidine [periplasm] + ATP [cytosol] + Water [cytosol] -> ADP [cytosol] + L-alanyl-L-histidine [cytosol] + proton [cytosol] + hydrogenphosphate [cytosol]. L-alanyl-L-histidine transport via ABC system, periplasmatic, no gene assigned.
- L-alanyl-L-leucine [extracellular space] <-> L-alanyl-L-leucine [periplasm]. L-alanyl-L-leucine diffusion extracellular to periplasm, no gene assigned.
- L-alanyl-L-leucine [periplasm] + ATP [cytosol] + Water [cytosol] -> ADP [cytosol] + L-alanyl-L-leucine [cytosol] + proton [cytosol] + hydrogenphosphate [cytosol]. L-alanyl-L-leucine transport via ABC system, periplasmatic, no gene assigned.
- L-alanyl-L-threonine [extracellular space] <-> L-alanyl-L-threonine [periplasm]. L-alanyl-L-threonine diffusion extracellular to periplasm, no gene assigned.
- L-alanyl-L-threonine [periplasm] + ATP [cytosol] + Water [cytosol] -> ADP [cytosol] + L-alanyl-L-threonine [cytosol] + proton [cytosol] + hydrogenphosphate [cytosol]. L-alanyl-L-threonine transport via ABC system, periplasmatic, no gene assigned.
- D-alanine [extracellular space] <-> D-alanine [periplasm]. D-alanine diffusion extracellular to periplasm, no gene assigned.
- D-alanine [periplasm] + proton [periplasm] -> D-alanine [cytosol] + proton [cytosol]. D-alanine transport in via proton symport (periplasm), no gene assigned.
- L-alanine [extracellular space] <-> L-alanine [periplasm]. L-alanine diffusion extracellular to periplasm, no gene assigned.
- L-alanine [periplasm] <-> L-alanine [cytosol]. Transport of Alanine via Pat4, periplasmatic, no gene assigned.
- L-alanine [periplasm] + proton [periplasm] -> L-alanine [cytosol] + proton [cytosol]. L-alanine transport in via proton symport, periplasmatic, no gene assigned.
- Allantoin [extracellular space] <-> Allantoin [periplasm]. Allantoin diffusion extracellular to periplasm, no gene assigned.
- Allantoin [periplasm] + proton [periplasm] <-> Allantoin [cytosol] + proton [cytosol]. Allatoin transport in via proton symport, periplasmatic, no gene assigned.
- 4-Hydroxyalprazolam Glucuronide [extracellular space] <-> 4-Hydroxyalprazolam Glucuronide [periplasm]. 4-Hydroxyalprazolam Glucuronide diffusion extracellular to periplasm, no gene assigned.
- 4-Hydroxyalprazolam Glucuronide [periplasm] + proton [periplasm] -> 4-Hydroxyalprazolam Glucuronide [cytosol] + proton [cytosol]. Glucuronate transport in via proton symport 4-Hydroxyalprazolam Glucuronide, periplasmatic, no gene assigned.
- 4-Hydroxyalprazolam [cytosol] -> 4-Hydroxyalprazolam [periplasm]. beta-glucuronidase reaction product export 4-Hydroxyalprazolam, periplasmatic, no gene assigned.
- 4-Hydroxyalprazolam [extracellular space] <-> 4-Hydroxyalprazolam [periplasm]. 4-Hydroxyalprazolam diffusion extracellular to periplasm, no gene assigned.
- Alpha-Hydroxyalprazolam Glucuronide [extracellular space] <-> Alpha-Hydroxyalprazolam Glucuronide [periplasm]. Alpha-Hydroxyalprazolam Glucuronide diffusion extracellular to periplasm, no gene assigned.
- Alpha-Hydroxyalprazolam Glucuronide [periplasm] + proton [periplasm] -> Alpha-Hydroxyalprazolam Glucuronide [cytosol] + proton [cytosol]. Glucuronate transport in via proton symport Alpha-Hydroxyalprazolam Glucuronide, periplasmatic, no gene assigned.
- Alpha-Hydroxyalprazolam [cytosol] -> Alpha-Hydroxyalprazolam [periplasm]. beta-glucuronidase reaction product export Alpha-Hydroxyalprazolam, periplasmatic, no gene assigned.
- Alpha-Hydroxyalprazolam [extracellular space] <-> Alpha-Hydroxyalprazolam [periplasm]. Alpha-Hydroxyalprazolam diffusion extracellular to periplasm, no gene assigned.
- Desmethylalfentanil Glucuronide (AM14 Glucuronide) [extracellular space] <-> Desmethylalfentanil Glucuronide (AM14 Glucuronide) [periplasm]. Desmethylalfentanil Glucuronide (AM14 Glucuronide) diffusion extracellular to periplasm, no gene assigned.
- Desmethylalfentanil Glucuronide (AM14 Glucuronide) [periplasm] + proton [periplasm] -> Desmethylalfentanil Glucuronide (AM14 Glucuronide) [cytosol] + proton [cytosol]. Glucuronate transport in via proton symport Desmethylalfentanil Glucuronide (AM14 Glucuronide), periplasmatic, no gene assigned.
- Desmethylalfentanil (AM14) [cytosol] -> Desmethylalfentanil (AM14) [periplasm]. beta-glucuronidase reaction product export Desmethylalfentanil (AM14), periplasmatic, no gene assigned.
- Desmethylalfentanil (AM14) [extracellular space] <-> Desmethylalfentanil (AM14) [periplasm]. Desmethylalfentanil (AM14) diffusion extracellular to periplasm, no gene assigned.
- AM1c (cyclosporine) [cytosol] -> AM1c (cyclosporine) [periplasm]. beta-glucuronidase reaction product export AM1c (cyclosporine), periplasmatic, no gene assigned.
- AM1c (cyclosporine) [extracellular space] <-> AM1c (cyclosporine) [periplasm]. AM1c (cyclosporine) diffusion extracellular to periplasm, no gene assigned.
- AM1c-glucuronide (cyclosporine) [extracellular space] <-> AM1c-glucuronide (cyclosporine) [periplasm]. AM1c-glucuronide (cyclosporine) diffusion extracellular to periplasm, no gene assigned.
- AM1c-glucuronide (cyclosporine) [periplasm] + proton [periplasm] -> AM1c-glucuronide (cyclosporine) [cytosol] + proton [cytosol]. Glucuronate transport in via proton symport AM1c-glucuronide (cyclosporine), periplasmatic, no gene assigned.
- N-(4-Hydroxyphenyl)Propanamide Glucuronide (AM5 Glucuronide) [extracellular space] <-> N-(4-Hydroxyphenyl)Propanamide Glucuronide (AM5 Glucuronide) [periplasm]. N-(4-Hydroxyphenyl)Propanamide Glucuronide (AM5 Glucuronide) diffusion extracellular to periplasm, no gene assigned.
- N-(4-Hydroxyphenyl)Propanamide Glucuronide (AM5 Glucuronide) [periplasm] + proton [periplasm] -> N-(4-Hydroxyphenyl)Propanamide Glucuronide (AM5 Glucuronide) [cytosol] + proton [cytosol]. Glucuronate transport in via proton symport N-(4-Hydroxyphenyl)Propanamide Glucuronide (AM5 Glucuronide), periplasmatic, no gene assigned.
- N-(4-Hydroxyphenyl)Propanamide (AM5) [cytosol] -> N-(4-Hydroxyphenyl)Propanamide (AM5) [periplasm]. beta-glucuronidase reaction product export N-(4-Hydroxyphenyl)Propanamide (AM5), periplasmatic, no gene assigned.
- N-(4-Hydroxyphenyl)Propanamide (AM5) [extracellular space] <-> N-(4-Hydroxyphenyl)Propanamide (AM5) [periplasm]. N-(4-Hydroxyphenyl)Propanamide (AM5) diffusion extracellular to periplasm, no gene assigned.
- Desmethylnoralfentanil Glucuronide (AM6 Glucuronide) [extracellular space] <-> Desmethylnoralfentanil Glucuronide (AM6 Glucuronide) [periplasm]. Desmethylnoralfentanil Glucuronide (AM6 Glucuronide) diffusion extracellular to periplasm, no gene assigned.
- Desmethylnoralfentanil Glucuronide (AM6 Glucuronide) [periplasm] + proton [periplasm] -> Desmethylnoralfentanil Glucuronide (AM6 Glucuronide) [cytosol] + proton [cytosol]. Glucuronate transport in via proton symport Desmethylnoralfentanil Glucuronide (AM6 Glucuronide), periplasmatic, no gene assigned.
- Desmethylnoralfentanil (AM6) [cytosol] -> Desmethylnoralfentanil (AM6) [periplasm]. beta-glucuronidase reaction product export Desmethylnoralfentanil (AM6), periplasmatic, no gene assigned.
- Desmethylnoralfentanil (AM6) [extracellular space] <-> Desmethylnoralfentanil (AM6) [periplasm]. Desmethylnoralfentanil (AM6) diffusion extracellular to periplasm, no gene assigned.
- Carboxylamiodarone Glucuronide (M19) [extracellular space] <-> Carboxylamiodarone Glucuronide (M19) [periplasm]. Carboxylamiodarone Glucuronide (M19) diffusion extracellular to periplasm, no gene assigned.
- Carboxylamiodarone Glucuronide (M19) [periplasm] + proton [periplasm] -> Carboxylamiodarone Glucuronide (M19) [cytosol] + proton [cytosol]. Glucuronate transport in via proton symport Carboxylamiodarone Glucuronide (M19), periplasmatic, no gene assigned.
- Carboxylamiodarone (M12) [cytosol] -> Carboxylamiodarone (M12) [periplasm]. beta-glucuronidase reaction product export Carboxylamiodarone (M12), periplasmatic, no gene assigned.
- Carboxylamiodarone (M12) [extracellular space] <-> Carboxylamiodarone (M12) [periplasm]. Carboxylamiodarone (M12) diffusion extracellular to periplasm, no gene assigned.
- Amiodarone Glucuronide (M16) [extracellular space] <-> Amiodarone Glucuronide (M16) [periplasm]. Amiodarone Glucuronide (M16) diffusion extracellular to periplasm, no gene assigned.
- Amiodarone Glucuronide (M16) [periplasm] + proton [periplasm] -> Amiodarone Glucuronide (M16) [cytosol] + proton [cytosol]. Glucuronate transport in via proton symport Amiodarone Glucuronide (M16), periplasmatic, no gene assigned.
- Amiodarone [cytosol] -> Amiodarone [periplasm]. beta-glucuronidase reaction product export Amiodarone, periplasmatic, no gene assigned.
- Amiodarone [extracellular space] <-> Amiodarone [periplasm]. Amiodarone diffusion extracellular to periplasm, no gene assigned.
- Amantadine M6 Glucuronide [extracellular space] <-> Amantadine M6 Glucuronide [periplasm]. Amantadine M6 Glucuronide diffusion extracellular to periplasm, no gene assigned.
- Amantadine M6 Glucuronide [periplasm] + proton [periplasm] -> Amantadine M6 Glucuronide [cytosol] + proton [cytosol]. Glucuronate transport in via proton symport Amantadine M6 Glucuronide, periplasmatic, no gene assigned.
- Oxidation Product Of M3 M6 [cytosol] -> Oxidation Product Of M3 M6 [periplasm]. beta-glucuronidase reaction product export Oxidation Product Of M3 M6, periplasmatic, no gene assigned.
- Oxidation Product Of M3 M6 [extracellular space] <-> Oxidation Product Of M3 M6 [periplasm]. Oxidation Product Of M3 M6 diffusion extracellular to periplasm, no gene assigned.
- 4-Aminobenzoylglycine Glucuronide [extracellular space] <-> 4-Aminobenzoylglycine Glucuronide [periplasm]. 4-Aminobenzoylglycine Glucuronide diffusion extracellular to periplasm, no gene assigned.
- 4-Aminobenzoylglycine Glucuronide [periplasm] + proton [periplasm] -> 4-Aminobenzoylglycine Glucuronide [cytosol] + proton [cytosol]. Glucuronate transport in via proton symport 4-Aminobenzoylglycine Glucuronide, periplasmatic, no gene assigned.
- 4-Aminobenzoylglycine [cytosol] -> 4-Aminobenzoylglycine [periplasm]. beta-glucuronidase reaction product export 4-Aminobenzoylglycine, periplasmatic, no gene assigned.
- 4-Aminobenzoylglycine [extracellular space] <-> 4-Aminobenzoylglycine [periplasm]. 4-Aminobenzoylglycine diffusion extracellular to periplasm, no gene assigned.
- 7-Amino Nitrozepam [extracellular space] <-> 7-Amino Nitrozepam [periplasm]. 7-Amino Nitrozepam diffusion extracellular to periplasm, no gene assigned.
- L-arabinose [extracellular space] <-> L-arabinose [periplasm]. L-arabinose diffusion extracellular to periplasm, no gene assigned.
- L-arabinose [periplasm] + ATP [cytosol] + Water [cytosol] -> ADP [cytosol] + L-arabinose [cytosol] + proton [cytosol] + hydrogenphosphate [cytosol]. L-arabinose transport via ABC system, periplasmatic (EC 3.6.3.17), no gene assigned.
- L-arabinose [periplasm] + proton [periplasm] <-> L-arabinose [cytosol] + proton [cytosol]. L-arabinose transport via proton symport, periplasmatic, no gene assigned.
- Arbutin [extracellular space] <-> Arbutin [periplasm]. Arbutin diffusion extracellular to periplasm, no gene assigned.
- Arbutin [periplasm] + Phosphoenolpyruvate [cytosol] -> Arbutin 6-phosphate [cytosol] + Pyruvate [cytosol]. arbutin transport via PEP:Pyr PTS, periplasmatic, no gene assigned.
- L-arginine [extracellular space] <-> L-arginine [periplasm]. L-arginine diffusion extracellular to periplasm, no gene assigned.
- L-arginine [periplasm] + Ornithine [cytosol] <-> L-arginine [cytosol] + Ornithine [periplasm]. Y+Lat2 Utilized Transport, periplasmatic, no gene assigned.
- ATP [cytosol] + Water [cytosol] + Ornithine [periplasm] -> ADP [cytosol] + proton [cytosol] + Ornithine [cytosol] + hydrogenphosphate [cytosol]. ornithine transport via ABC system, periplasmatic (EC 3.6.3.21), no gene assigned.
- Ornithine [cytosol] + Putrescine [periplasm] <-> Ornithine [periplasm] + Putrescine [cytosol]. putrescine/ornithine antiporter, periplasmatic, no gene assigned.
- Ornithine [extracellular space] <-> Ornithine [periplasm]. Ornithine diffusion extracellular to periplasm, no gene assigned.
- Putrescine [cytosol] -> Putrescine [periplasm]. putrescine excretion (cytosol to extracellular), periplasmatic, no gene assigned.
- ATP [cytosol] + Water [cytosol] + Putrescine [periplasm] -> ADP [cytosol] + proton [cytosol] + hydrogenphosphate [cytosol] + Putrescine [cytosol]. Putrescine-ABC transport, periplasmatic (EC 3.6.3.31), no gene assigned.
- proton [periplasm] + Putrescine [periplasm] -> proton [cytosol] + Putrescine [cytosol]. putrescine transport in via proton symport, periplasmatic, no gene assigned.
- Putrescine [extracellular space] <-> Putrescine [periplasm]. Putrescine diffusion extracellular to periplasm, no gene assigned.
- arsenite [extracellular space] <-> arsenite [periplasm]. arsenite diffusion extracellular to periplasm, no gene assigned.
- arsenite [periplasm] <-> arsenite [cytosol]. arsenite transport via diffusion, periplasmatic, no gene assigned.
- arsenate [extracellular space] <-> arsenate [periplasm]. arsenate diffusion extracellular to periplasm, no gene assigned.
- arsenate [periplasm] <-> arsenate [cytosol]. Arsenate transport via permease, periplasmatic, no gene assigned.
- L-aspartate [extracellular space] <-> L-aspartate [periplasm]. L-aspartate diffusion extracellular to periplasm, no gene assigned.
- L-aspartate [periplasm] + ATP [cytosol] + Water [cytosol] -> ADP [cytosol] + L-aspartate [cytosol] + proton [cytosol] + hydrogenphosphate [cytosol]. L-aspartate transport via ABC system, periplasmatic (EC 3.6.3.21), no gene assigned.
- L-aspartate [periplasm] + 3 proton [periplasm] -> L-aspartate [cytosol] + 3 proton [cytosol]. L-asparate transport via proton symport (3 H), periplasmatic, no gene assigned.
- atorvastatin-acid [cytosol] -> atorvastatin-acid [periplasm]. beta-glucuronidase reaction product export atorvastatin-acid, periplasmatic, no gene assigned.
- atorvastatin-acid [extracellular space] <-> atorvastatin-acid [periplasm]. atorvastatin-acid diffusion extracellular to periplasm, no gene assigned.
- atorvastatin-acyl-glucuronide / G2 [extracellular space] <-> atorvastatin-acyl-glucuronide / G2 [periplasm]. atorvastatin-acyl-glucuronide / G2 diffusion extracellular to periplasm, no gene assigned.
- atorvastatin-acyl-glucuronide / G2 [periplasm] + proton [periplasm] -> atorvastatin-acyl-glucuronide / G2 [cytosol] + proton [cytosol]. Glucuronate transport in via proton symport atorvastatin-acyl-glucuronide / G2, periplasmatic, no gene assigned.
- atorvastatin-ether-glucuronide -G1 [extracellular space] <-> atorvastatin-ether-glucuronide -G1 [periplasm]. atorvastatin-ether-glucuronide -G1 diffusion extracellular to periplasm, no gene assigned.
- atorvastatin-ether-glucuronide -G1 [periplasm] + proton [periplasm] -> atorvastatin-ether-glucuronide -G1 [cytosol] + proton [cytosol]. Glucuronate transport in via proton symport atorvastatin-ether-glucuronide -G1, periplasmatic, no gene assigned.
- atorvastatin-lactone-ether-glucuronide / G3 [extracellular space] <-> atorvastatin-lactone-ether-glucuronide / G3 [periplasm]. atorvastatin-lactone-ether-glucuronide / G3 diffusion extracellular to periplasm, no gene assigned.
- atorvastatin-lactone-ether-glucuronide / G3 [periplasm] + proton [periplasm] -> atorvastatin-lactone-ether-glucuronide / G3 [cytosol] + proton [cytosol]. Glucuronate transport in via proton symport atorvastatin-lactone-ether-glucuronide / G3, periplasmatic, no gene assigned.
- atorvastatin-lactone [cytosol] -> atorvastatin-lactone [periplasm]. beta-glucuronidase reaction product export atorvastatin-lactone, periplasmatic, no gene assigned.
- atorvastatin-lactone [extracellular space] <-> atorvastatin-lactone [periplasm]. atorvastatin-lactone diffusion extracellular to periplasm, no gene assigned.
- Bis-(P-Hydroxy-Phenyl)-Pyridyl-2-Methane Glucuronide [extracellular space] <-> Bis-(P-Hydroxy-Phenyl)-Pyridyl-2-Methane Glucuronide [periplasm]. Bis-(P-Hydroxy-Phenyl)-Pyridyl-2-Methane Glucuronide diffusion extracellular to periplasm, no gene assigned.
- Bis-(P-Hydroxy-Phenyl)-Pyridyl-2-Methane Glucuronide [periplasm] + proton [periplasm] -> Bis-(P-Hydroxy-Phenyl)-Pyridyl-2-Methane Glucuronide [cytosol] + proton [cytosol]. Glucuronate transport in via proton symport Bis-(P-Hydroxy-Phenyl)-Pyridyl-2-Methane Glucuronide, periplasmatic, no gene assigned.
- (Bis-(P-Hydroxyphenyl)-Pyridyl-2-Methane [cytosol] -> (Bis-(P-Hydroxyphenyl)-Pyridyl-2-Methane [periplasm]. beta-glucuronidase reaction product export (Bis-(P-Hydroxyphenyl)-Pyridyl-2-Methane, periplasmatic, no gene assigned.
- (Bis-(P-Hydroxyphenyl)-Pyridyl-2-Methane [extracellular space] <-> (Bis-(P-Hydroxyphenyl)-Pyridyl-2-Methane [periplasm]. (Bis-(P-Hydroxyphenyl)-Pyridyl-2-Methane diffusion extracellular to periplasm, no gene assigned.
- BILR 355 [cytosol] -> BILR 355 [periplasm]. beta-glucuronidase reaction product export BILR 355, periplasmatic, no gene assigned.
- BILR 355 [extracellular space] <-> BILR 355 [periplasm]. BILR 355 diffusion extracellular to periplasm, no gene assigned.
- BILR M10 [extracellular space] <-> BILR M10 [periplasm]. BILR M10 diffusion extracellular to periplasm, no gene assigned.
- BILR M10 [periplasm] + proton [periplasm] -> BILR M10 [cytosol] + proton [cytosol]. Glucuronate transport in via proton symport BILR M10, periplasmatic, no gene assigned.
- BILR M12 [extracellular space] <-> BILR M12 [periplasm]. BILR M12 diffusion extracellular to periplasm, no gene assigned.
- BILR M12 [periplasm] + proton [periplasm] -> BILR M12 [cytosol] + proton [cytosol]. Glucuronate transport in via proton symport BILR M12, periplasmatic, no gene assigned.
- BILR M14 [cytosol] -> BILR M14 [periplasm]. beta-glucuronidase reaction product export BILR M14, periplasmatic, no gene assigned.
- BILR M14 [extracellular space] <-> BILR M14 [periplasm]. BILR M14 diffusion extracellular to periplasm, no gene assigned.
- BILR M15 [extracellular space] <-> BILR M15 [periplasm]. BILR M15 diffusion extracellular to periplasm, no gene assigned.
- BILR M15 [periplasm] + proton [periplasm] -> BILR M15 [cytosol] + proton [cytosol]. Glucuronate transport in via proton symport BILR M15, periplasmatic, no gene assigned.
- BILR M16 [extracellular space] <-> BILR M16 [periplasm]. BILR M16 diffusion extracellular to periplasm, no gene assigned.
- BILR M16 [periplasm] + proton [periplasm] -> BILR M16 [cytosol] + proton [cytosol]. Glucuronate transport in via proton symport BILR M16, periplasmatic, no gene assigned.
- BILR M7 [cytosol] -> BILR M7 [periplasm]. beta-glucuronidase reaction product export BILR M7, periplasmatic, no gene assigned.
- BILR M7 [extracellular space] <-> BILR M7 [periplasm]. BILR M7 diffusion extracellular to periplasm, no gene assigned.
- Bosentan Glucuronide [extracellular space] <-> Bosentan Glucuronide [periplasm]. Bosentan Glucuronide diffusion extracellular to periplasm, no gene assigned.
- Bosentan Glucuronide [periplasm] + proton [periplasm] -> Bosentan Glucuronide [cytosol] + proton [cytosol]. Glucuronate transport in via proton symport Bosentan Glucuronide, periplasmatic, no gene assigned.
- Bosentan [cytosol] -> Bosentan [periplasm]. beta-glucuronidase reaction product export Bosentan, periplasmatic, no gene assigned.
- Bosentan [extracellular space] <-> Bosentan [periplasm]. Bosentan diffusion extracellular to periplasm, no gene assigned.
- Biotin [extracellular space] <-> Biotin [periplasm]. Biotin diffusion extracellular to periplasm, no gene assigned.
- Biotin [periplasm] <-> Biotin [cytosol]. Biotin uptake via permease (reversible), periplasmatic, no gene assigned.
- butanesulfonate [extracellular space] <-> butanesulfonate [periplasm]. butanesulfonate diffusion extracellular to periplasm, no gene assigned.
- ATP [cytosol] + butanesulfonate [periplasm] + Water [cytosol] -> ADP [cytosol] + butanesulfonate [cytosol] + proton [cytosol] + hydrogenphosphate [cytosol]. butanesulfonate transport via ABC system, periplasmatic, no gene assigned.
- Butyrate [extracellular space] <-> Butyrate [periplasm]. butyrate diffusion extracellular to periplasm, no gene assigned.
- Butyrate [periplasm] + proton [periplasm] -> Butyrate [cytosol] + proton [cytosol]. Butyrate transport via proton symport, periplasmatic, no gene assigned.
- Balsalazide [extracellular space] <-> Balsalazide [periplasm]. Balsalazide diffusion extracellular to periplasm, no gene assigned.
- Balsalazide [periplasm] + proton [periplasm] <-> Balsalazide [cytosol] + proton [cytosol]. Balsalazide transport via proton symport, periplasmatic, no gene assigned.
- Benzoic Acid Glucuronide [extracellular space] <-> Benzoic Acid Glucuronide [periplasm]. Benzoic Acid Glucuronide diffusion extracellular to periplasm, no gene assigned.
- Benzoic Acid Glucuronide [periplasm] + proton [periplasm] -> Benzoic Acid Glucuronide [cytosol] + proton [cytosol]. Glucuronate transport in via proton symport Benzoic Acid Glucuronide, periplasmatic, no gene assigned.
- benzoate [cytosol] -> benzoate [periplasm]. beta-glucuronidase reaction product export Benzoate, periplasmatic, no gene assigned.
- benzoate [extracellular space] <-> benzoate [periplasm]. benzoate diffusion extracellular to periplasm, no gene assigned.
- chenodeoxycholate [extracellular space] <-> chenodeoxycholate [periplasm]. chenodeoxycholate diffusion extracellular to periplasm, no gene assigned.
- chenodeoxycholate [periplasm] + proton [periplasm] <-> chenodeoxycholate [cytosol] + proton [cytosol]. Bile acid transport, chenodeoxycholate, periplasmatic, no gene assigned.
- calcium(2+) [extracellular space] <-> calcium(2+) [periplasm]. calcium(2+) diffusion extracellular to periplasm (EC 3.6.3.8), no gene assigned.
- calcium(2+) [periplasm] + proton [cytosol] -> calcium(2+) [cytosol] + proton [periplasm]. Calcium transport via proton antiport, irreversible, periplasmatic, no gene assigned.
- S-carboxy ibuprofen glucuronide [extracellular space] <-> S-carboxy ibuprofen glucuronide [periplasm]. S-carboxy ibuprofen glucuronide diffusion extracellular to periplasm, no gene assigned.
- S-carboxy ibuprofen glucuronide [periplasm] + proton [periplasm] -> S-carboxy ibuprofen glucuronide [cytosol] + proton [cytosol]. Glucuronate transport in via proton symport (in),S-carboxy ibuprofen glucuronide, periplasmatic, no gene assigned.
- S-carboxy ibuprofen [cytosol] -> S-carboxy ibuprofen [periplasm]. beta-glucuronidase reaction product export,S-carboxy ibuprofen, periplasmatic, no gene assigned.
- S-carboxy ibuprofen [extracellular space] <-> S-carboxy ibuprofen [periplasm]. S-carboxy ibuprofen diffusion extracellular to periplasm, no gene assigned.
- Cob(I)alamin [extracellular space] <-> Cob(I)alamin [periplasm]. Cob(I)alamin diffusion extracellular to periplasm, no gene assigned.
- ATP [cytosol] + Cob(I)alamin [periplasm] + Water [cytosol] -> ADP [cytosol] + Cob(I)alamin [cytosol] + proton [cytosol] + hydrogenphosphate [cytosol]. Cob(1)alamin transport via ABC system, periplasmatic (EC 3.6.3.33), no gene assigned.
- Cob(I)alamin [cytosol] -> Cob(I)alamin [periplasm]. Cobalamin secretion, periplasmatic, no gene assigned.
- Cob(II)alamin [extracellular space] <-> Cob(II)alamin [periplasm]. Cob(II)alamin diffusion extracellular to periplasm, no gene assigned.
- ATP [cytosol] + Cob(II)alamin [periplasm] + Water [cytosol] -> ADP [cytosol] + Cob(II)alamin [cytosol] + proton [cytosol] + hydrogenphosphate [cytosol]. Cob(II)alamin transport via ABC system, periplasmatic, no gene assigned.
- Carbamazepine Glucuronide [extracellular space] <-> Carbamazepine Glucuronide [periplasm]. Carbamazepine Glucuronide diffusion extracellular to periplasm, no gene assigned.
- Carbamazepine Glucuronide [periplasm] + proton [periplasm] -> Carbamazepine Glucuronide [cytosol] + proton [cytosol]. Glucuronate transport in via proton symport Carbamazepine Glucuronide, periplasmatic, no gene assigned.
- Carbamazepine [cytosol] -> Carbamazepine [periplasm]. beta-glucuronidase reaction product export Carbamazepine, periplasmatic, no gene assigned.
- Carbamazepine [extracellular space] <-> Carbamazepine [periplasm]. Carbamazepine diffusion extracellular to periplasm, no gene assigned.
- ATP [cytosol] + Cadmium [cytosol] + Water [cytosol] -> ADP [cytosol] + Cadmium [periplasm] + proton [cytosol] + hydrogenphosphate [cytosol]. cadmium transport out via ABC system, periplasmatic, no gene assigned.
- Cadmium [extracellular space] <-> Cadmium [periplasm]. Cadmium diffusion extracellular to periplasm, no gene assigned.
- CD6168 Glucuronide [extracellular space] <-> CD6168 Glucuronide [periplasm]. CD6168 Glucuronide diffusion extracellular to periplasm, no gene assigned.
- CD6168 Glucuronide [periplasm] + proton [periplasm] -> CD6168 Glucuronide [cytosol] + proton [cytosol]. Glucuronate transport in via proton symport CD6168 Glucuronide, periplasmatic, no gene assigned.
- CD6168 [cytosol] -> CD6168 [periplasm]. beta-glucuronidase reaction product export CD6168, periplasmatic, no gene assigned.
- CD6168 [extracellular space] <-> CD6168 [periplasm]. CD6168 diffusion extracellular to periplasm, no gene assigned.
- L-cysteinylglycine [extracellular space] <-> L-cysteinylglycine [periplasm]. L-cysteinylglycine diffusion extracellular to periplasm, no gene assigned.
- ATP [cytosol] + L-cysteinylglycine [periplasm] + Water [cytosol] -> ADP [cytosol] + L-cysteinylglycine [cytosol] + proton [cytosol] + hydrogenphosphate [cytosol]. L-cysteinylglycine transport via ABC system, periplasmatic, no gene assigned.
- Chloramphenicol 3-Glucuronide [extracellular space] <-> Chloramphenicol 3-Glucuronide [periplasm]. Chloramphenicol 3-Glucuronide diffusion extracellular to periplasm, no gene assigned.
- Chloramphenicol 3-Glucuronide [periplasm] + proton [periplasm] -> Chloramphenicol 3-Glucuronide [cytosol] + proton [cytosol]. Glucuronate transport in via proton symport Chloramphenicol 3-Glucuronide, periplasmatic, no gene assigned.
- Chloramphenicol [cytosol] -> Chloramphenicol [periplasm]. beta-glucuronidase reaction product export Chloramphenicol, periplasmatic, no gene assigned.
- Chloramphenicol [extracellular space] <-> Chloramphenicol [periplasm]. Chloramphenicol diffusion extracellular to periplasm, no gene assigned.
- Cholate [extracellular space] <-> Cholate [periplasm]. Cholate diffusion extracellular to periplasm, no gene assigned.
- Cholate [periplasm] + proton [periplasm] <-> Cholate [cytosol] + proton [cytosol]. Bile acid transport, cholate, periplasmatic, no gene assigned.
- Choline [extracellular space] <-> Choline [periplasm]. Choline diffusion extracellular to periplasm, no gene assigned.
- Choline [periplasm] + proton [periplasm] <-> Choline [cytosol] + proton [cytosol]. choline transport via proton symport, reversible, periplasmatic, no gene assigned.
- trans-Cinnamate [extracellular space] <-> trans-Cinnamate [periplasm]. trans-Cinnamate diffusion extracellular to periplasm, no gene assigned.
- trans-Cinnamate [periplasm] + proton [periplasm] <-> trans-Cinnamate [cytosol] + proton [cytosol]. trans-Cinnamate transport in via proton symport reversible, periplasmatic, no gene assigned.
- Citrate [extracellular space] <-> Citrate [periplasm]. Citrate diffusion extracellular to periplasm, no gene assigned.
- Citrate [periplasm] + Succinate [cytosol] <-> Citrate [cytosol] + Succinate [periplasm]. Citrate transport via succinate antiport, periplasmatic, no gene assigned.
- 3 proton [periplasm] + Succinate [periplasm] -> 3 proton [cytosol] + Succinate [cytosol]. Succintate transport via proton symport (3 H), periplasmatic, no gene assigned.
- proton [periplasm] + Succinate [periplasm] <-> proton [cytosol] + Succinate [cytosol]. succinate transport via proton symport, periplasmatic, no gene assigned.
- Succinate [extracellular space] <-> Succinate [periplasm]. Succinate diffusion extracellular to periplasm, no gene assigned.
- ATP [cytosol] + 2 Citrate [periplasm] + Fe3+ [periplasm] + Water [cytosol] -> ADP [cytosol] + 2 Citrate [cytosol] + Fe3+ [cytosol] + proton [cytosol] + hydrogenphosphate [cytosol]. iron (III) dicitrate transport via ABC system, periplasmatic, no gene assigned.
- Carboxycelecoxib Glucuronide [extracellular space] <-> Carboxycelecoxib Glucuronide [periplasm]. Carboxycelecoxib Glucuronide diffusion extracellular to periplasm, no gene assigned.
- Carboxycelecoxib Glucuronide [periplasm] + proton [periplasm] -> Carboxycelecoxib Glucuronide [cytosol] + proton [cytosol]. Glucuronate transport in via proton symport Carboxycelecoxib Glucuronide, periplasmatic, no gene assigned.
- Carboxycelecoxib [cytosol] -> Carboxycelecoxib [periplasm]. beta-glucuronidase reaction product export Carboxycelecoxib, periplasmatic, no gene assigned.
- Carboxycelecoxib [extracellular space] <-> Carboxycelecoxib [periplasm]. Carboxycelecoxib diffusion extracellular to periplasm, no gene assigned.
- Celecoxib Glucuronide [extracellular space] <-> Celecoxib Glucuronide [periplasm]. Celecoxib Glucuronide diffusion extracellular to periplasm, no gene assigned.
- Celecoxib Glucuronide [periplasm] + proton [periplasm] -> Celecoxib Glucuronide [cytosol] + proton [cytosol]. Glucuronate transport in via proton symport Celecoxib Glucuronide, periplasmatic, no gene assigned.
- Celecoxib [cytosol] -> Celecoxib [periplasm]. beta-glucuronidase reaction product export Celecoxib, periplasmatic, no gene assigned.
- Celecoxib [extracellular space] <-> Celecoxib [periplasm]. Celecoxib diffusion extracellular to periplasm, no gene assigned.
- Clopidogrel Carboxylic Acid [cytosol] -> Clopidogrel Carboxylic Acid [periplasm]. beta-glucuronidase reaction product export Clopidogrel Carboxylic Acid, periplasmatic, no gene assigned.
- Clopidogrel Carboxylic Acid [extracellular space] <-> Clopidogrel Carboxylic Acid [periplasm]. Clopidogrel Carboxylic Acid diffusion extracellular to periplasm, no gene assigned.
- Clopidogrel Acyl-Beta-D-Glucuronide [extracellular space] <-> Clopidogrel Acyl-Beta-D-Glucuronide [periplasm]. Clopidogrel Acyl-Beta-D-Glucuronide diffusion extracellular to periplasm, no gene assigned.
- Clopidogrel Acyl-Beta-D-Glucuronide [periplasm] + proton [periplasm] -> Clopidogrel Acyl-Beta-D-Glucuronide [cytosol] + proton [cytosol]. Glucuronate transport in via proton symport Clopidogrel Acyl-Beta-D-Glucuronide, periplasmatic, no gene assigned.
- Chloride [extracellular space] <-> Chloride [periplasm]. Chloride diffusion extracellular to periplasm, no gene assigned.
- Chloride [periplasm] <-> Chloride [cytosol]. Major Facilitator(MFS) TCDB:2.A.1.14.6, periplasmatic, no gene assigned.
- Carbon dioxide [extracellular space] <-> Carbon dioxide [periplasm]. carbon dioxide diffusion extracellular to periplasm, no gene assigned.
- Carbon dioxide [periplasm] <-> Carbon dioxide [cytosol]. CO2 Transporter via Diffusion, periplasmatic, no gene assigned.
- Co2+ [extracellular space] <-> Co2+ [periplasm]. Co2+ diffusion extracellular to periplasm, no gene assigned.
- Co2+ [cytosol] <-> Co2+ [periplasm]. cobalt transport in/out via permease (no H+), periplasmatic, no gene assigned.
- L-Carnitine [extracellular space] <-> L-Carnitine [periplasm]. L-Carnitine diffusion extracellular to periplasm, no gene assigned.
- L-Carnitine [periplasm] + gamma-butyrobetaine [cytosol] <-> L-Carnitine [cytosol] + gamma-butyrobetaine [periplasm]. Carnitine/butyrobetaine antiporter, periplasmatic, no gene assigned.
- gamma-butyrobetaine [extracellular space] <-> gamma-butyrobetaine [periplasm]. gamma-butyrobetaine diffusion extracellular to periplasm, no gene assigned.
- cerivastatin-M1 [cytosol] -> cerivastatin-M1 [periplasm]. beta-glucuronidase reaction product export cerivastatin-M1, periplasmatic, no gene assigned.
- cerivastatin-M1 [extracellular space] <-> cerivastatin-M1 [periplasm]. cerivastatin-M1 diffusion extracellular to periplasm, no gene assigned.
- cerivastatin-M23 [cytosol] -> cerivastatin-M23 [periplasm]. beta-glucuronidase reaction product export cerivastatin-M23, periplasmatic, no gene assigned.
- cerivastatin-M23 [extracellular space] <-> cerivastatin-M23 [periplasm]. cerivastatin-M23 diffusion extracellular to periplasm, no gene assigned.
- cytosine [extracellular space] <-> cytosine [periplasm]. cytosine diffusion extracellular to periplasm, no gene assigned.
- cytosine [periplasm] + proton [periplasm] -> cytosine [cytosol] + proton [cytosol]. cytosine transport in via proton symport, periplasmatic, no gene assigned.